# Tyrosine metabolism - Ornithobacterium rhinotracheale ORT-UMN 88
KEGG pathway ori00350
Organism: Ornithobacterium rhinotracheale ORT-UMN 88 (Prokaryotes > Bacteria > Bacteroidota > Ornithobacterium)
Genes are placed on KEGG's reference pathway by orthology. The organism may not use every step.
Class: Metabolism > Amino acid metabolism

## Reactions
- L-Tyrosine <=> 3-(4-Hydroxyphenyl)pyruvate. L-Tyrosine + 2-Oxoglutarate <=> 3-(4-Hydroxyphenyl)pyruvate + L-Glutamate (R00734, EC 2.6.1.1). Catalysed by aspartate aminotransferase: Q785_02965, Q785_04555.
- Succinate semialdehyde => Succinate. Succinate semialdehyde + NAD+ + H2O <=> Succinate + NADH + H+ (R00713, EC 1.2.1.16). Catalysed by succinate-semialdehyde dehydrogenase / glutarate-semialdehyde dehydrogenase: Q785_10920.
- Succinate semialdehyde => Succinate. Succinate semialdehyde + NADP+ + H2O <=> Succinate + NADPH + H+ (R00714, EC 1.2.1.16, 1.2.1.79). Catalysed by succinate-semialdehyde dehydrogenase / glutarate-semialdehyde dehydrogenase: Q785_10920.
